Saccharomyces cerevisiae_ActSeekN-M-2459.900716071449 (SandraCastilloPriego/CarveFungi): Butanoate metabolism
Organism: Saccharomyces cerevisiae
3 reactions and 2 genes.
The model file names no subsystems; reactions are grouped by the subsystem or pathway that their identifiers have in BiGG, VMH, KEGG or MetaCyc, so a group may be only a fragment of its pathway.

- diacetyl + H+ + NADH(2-) => (R)-acetoin + NAD(1-) in the cytosol. (R)-Acetoin:NAD+ oxidoreductase (1.1.1.303), encoded by NP_009340.1. KEGG R02855.
- (R)-acetoin + H+ + NADH(2-) <=> (R,R)-butane-2,3-diol + NAD(1-) in the cytosol. (R.R)-Butane-2.3-diol:NAD+ oxidoreductase (1.1.1.4), encoded by NP_009341.2. KEGG R02946.
- meso-butane-2,3-diol + NAD(1-) <=> (R)-acetoin + H+ + NADH(2-) in the cytosol. (R,R)-Butane-2,3-diol:NAD+ oxidoreductase (EC 1.1.1.4), encoded by NP_009341.2. KEGG R02946.

Genes: NP_009340.1, NP_009341.2